Path2Models BMID000000140959: Fatty acid degradation
Organism: Francisella philomiragia subsp. philomiragia (strain ATCC 25017)
23 reactions and 7 genes.
The model assigns no subsystems; reactions are grouped by the KEGG pathway of their KEGG reaction, so a group may be only a fragment of its pathway. Arrows are two-way because the pipeline did not curate directions.

1. Palmitoyl-CoA:oxygen 2-oxidoreductase (MNXR54966_i), EC 1.3.3.6, 1.3.8.7, 1.3.8.8, 1.3.8.9, 1.3.99.-, 1.3.99.13, 1.3.99.3
   H(+) + palmitoyl-CoA + FAD <-> H(+) + FADH2 + (E)-hexadec-2-enoyl-CoA  (intracellular)
   Genes: Fphi_1238

2. Decanoyl-CoA:(acceptor) 2,3-oxidoreductase (MNXR54963_i), EC 1.3.3.6, 1.3.8.7, 1.3.8.8, 1.3.99.-, 1.3.99.13, 1.3.99.3
   H(+) + FADH2 + trans-dec-2-enoyl-CoA <-> H(+) + decanoyl-CoA + FAD  (intracellular)
   Genes: Fphi_1238

3. Decanoyl-CoA:acetyl-CoA C-acyltransferase (MNXR346_i), EC 2.3.1.155, 2.3.1.16, 2.3.1.9
   CoA + 3-oxolauroyl-CoA <-> acetyl-CoA(4-) + decanoyl-CoA  (intracellular)
   Genes: Fphi_1236

4. butanoyl-CoA:acetyl-CoA C-butanoyltransferase (MNXR343_i), EC 2.3.1.155, 2.3.1.16, 2.3.1.9
   CoA + 3-oxohexanoyl-CoA <-> acetyl-CoA(4-) + butanoyl-CoA  (intracellular)
   Genes: Fphi_1236

5. Hexanoyl-CoA:acetyl-CoA C-acyltransferase (MNXR344_i), EC 2.3.1.155, 2.3.1.16, 2.3.1.9
   CoA + 3-oxooctanoyl-CoA <-> acetyl-CoA(4-) + hexanoyl-CoA  (intracellular)
   Genes: Fphi_1236

6. Octanoyl-CoA:acetyl-CoA C-acyltransferase (MNXR345_i), EC 2.3.1.155, 2.3.1.16, 2.3.1.9
   CoA + 3-oxodecanoyl-CoA <-> acetyl-CoA(4-) + octanoyl-CoA(4-)  (intracellular)
   Genes: Fphi_1236

7. Lauroyl-CoA:acetyl-CoA C-acyltransferase (MNXR347_i), EC 2.3.1.155, 2.3.1.16, 2.3.1.9
   CoA + 3-oxotetradecanoyl-CoA <-> acetyl-CoA(4-) + lauroyl-CoA(4-)  (intracellular)
   Genes: Fphi_1236

8. myristoyl-CoA:acetylCoA C-myristoyltransferase (MNXR348_i), EC 2.3.1.155, 2.3.1.16, 2.3.1.9
   CoA + 3-oxopalmitoyl-CoA(4-) <-> acetyl-CoA(4-) + myristoyl-CoA(4-)  (intracellular)
   Genes: Fphi_1236

9. Tetradecanoyl-CoA:(acceptor) 2,3-oxidoreductase (MNXR54965_i), EC 1.3.3.6, 1.3.8.7, 1.3.8.8, 1.3.8.9, 1.3.99.-, 1.3.99.13, 1.3.99.3
   H(+) + myristoyl-CoA(4-) + FAD <-> H(+) + FADH2 + trans-tetradec-2-enoyl-CoA  (intracellular)
   Genes: Fphi_1238

10. Lauroyl-CoA:(acceptor) 2,3-oxidoreductase (MNXR54964_i), EC 1.3.3.6, 1.3.8.7, 1.3.8.8, 1.3.99.-, 1.3.99.13, 1.3.99.3
   H(+) + lauroyl-CoA(4-) + FAD <-> H(+) + FADH2 + trans-dodec-2-enoyl-CoA(4-)  (intracellular)
   Genes: Fphi_1238

11. Octanoyl-CoA:oxygen 2-oxidoreductase (MNXR54962_i), EC 1.3.3.6, 1.3.8.7, 1.3.8.8, 1.3.99.-, 1.3.99.13, 1.3.99.3
   H(+) + octanoyl-CoA(4-) + FAD <-> H(+) + FADH2 + trans-oct-2-enoyl-CoA  (intracellular)
   Genes: Fphi_1238

12. Hexanoyl-CoA:(acceptor) 2,3-oxidoreductase (MNXR54961_i), EC 1.3.3.6, 1.3.8.1, 1.3.8.7, 1.3.8.8, 1.3.99.-, 1.3.99.13, 1.3.99.2, 1.3.99.3
   H(+) + FADH2 + trans-hex-2-enoyl-CoA <-> H(+) + hexanoyl-CoA + FAD  (intracellular)
   Genes: Fphi_1238

13. Butanoyl-CoA:oxygen 2-oxidoreductase (MNXR54960_i), EC 1.3.3.6, 1.3.8.1, 1.3.8.7, 1.3.99.-, 1.3.99.2, 1.3.99.3
   H(+) + crotonoyl-CoA(4-) + FADH2 <-> H(+) + butanoyl-CoA + FAD  (intracellular)
   Genes: Fphi_1238

14. Palmitate:CoA ligase (AMP-forming) (MNXR2003_i), EC 6.2.1.12, 6.2.1.3
   diphosphate(3-) + AMP + palmitoyl-CoA <-> palmitate + CoA + ATP  (intracellular)
   Genes: Fphi_1239 or Fphi_1411

15. (S)-3-Hydroxybutanoyl-CoA:NAD+ oxidoreductase (MNXR2899_i), EC 1.1.1.157, 1.1.1.211, 1.1.1.35
   H(+) + NADH(2-) + acetoacetyl-CoA(4-) <-> (S)-3-hydroxybutanoyl-CoA(4-) + NAD(+)  (intracellular)
   Genes: Fphi_1237

16. (S)-hydroxyhexanoyl-CoA:NAD+ oxidoreductase (MNXR2901_i), EC 1.1.1.211, 1.1.1.35
   H(+) + NADH(2-) + 3-oxohexanoyl-CoA <-> (S)-3-hydroxyhexanoyl-CoA + NAD(+)  (intracellular)
   Genes: Fphi_1237

17. (S)-hydroxyoctanoyl-CoA:NAD+ oxidoreductase (MNXR2902_i), EC 1.1.1.211, 1.1.1.35
   H(+) + NADH(2-) + 3-oxooctanoyl-CoA <-> (S)-3-hydroxyoctanoyl-CoA + NAD(+)  (intracellular)
   Genes: Fphi_1237

18. (S)-hydroxydecanoyl-CoA:NAD+ oxidoreductase (MNXR2903_i), EC 1.1.1.211, 1.1.1.35
   H(+) + NADH(2-) + 3-oxodecanoyl-CoA <-> (S)-3-hydroxydecanoyl-CoA + NAD(+)  (intracellular)
   Genes: Fphi_1237

19. (S)-3-hydroxydodecanoyl-CoA:NAD+ oxidoreductase (MNXR2904_i), EC 1.1.1.211, 1.1.1.35
   H(+) + NADH(2-) + 3-oxolauroyl-CoA <-> (S)-3-hydroxylauroyl-CoA + NAD(+)  (intracellular)
   Genes: Fphi_1237

20. primary_alcohol:NAD+ oxidoreductase (MNXR5765_i), EC 1.1.1.1, 1.1.1.71
   H(+) + NADH(2-) + aldehyde <-> NAD(+) + a primary alcohol  (intracellular)
   Genes: Fphi_0427

21. (S)-3-Hydroxytetradecanoyl-CoA:NAD+ oxidoreductase (MNXR2905_i), EC 1.1.1.211, 1.1.1.35
   H(+) + NADH(2-) + 3-oxotetradecanoyl-CoA <-> (S)-3-hydroxytetradecanoyl-CoA + NAD(+)  (intracellular)
   Genes: Fphi_1237

22. Aldehyde:NAD+ oxidoreductase (MNXR5569_i), EC 1.2.1.3, 1.2.1.5
   H2O + aldehyde + NAD(+) <-> 2 H(+) + NADH(2-) + fatty acid anion  (intracellular)
   Genes: Fphi_1636

23. (S)-3-Hydroxyhexadecanoyl-CoA:NAD+ oxidoreductase (MNXR2906_i), EC 1.1.1.211, 1.1.1.35
   H(+) + NADH(2-) + 3-oxopalmitoyl-CoA(4-) <-> NAD(+) + (S)-3-hydroxypalmitoyl-CoA  (intracellular)
   Genes: Fphi_1237

Genes: Fphi_1238, Fphi_1237, Fphi_1236, Fphi_0427, Fphi_1636, Fphi_1239, Fphi_1411